Transport, Outer Membrane Porin in an organism or community that the file does not name
Subsystem of SRR9274944.asm1 (Gibbons-Lab/2021_microbiome_course_data), a genome-scale metabolic model of an organism or community that the file does not name. It holds 65 reactions and 2 genes.
The model file names no subsystems; reactions are grouped by the subsystem or pathway that their identifiers have in BiGG, VMH, KEGG or MetaCyc, so a group may be only a fragment of its pathway.

reaction | equation | compartment | EC | gene rule | PMID
12PPDRtex: (R)-Propane-1,2-diol transport via diffusion (extracellular to periplasm) | (R)-Propane-1,2-diol [extracellular space] <-> (R)-Propane-1,2-diol [periplasm] | several | - | - | -
3AMPtex: 3AMP transport via diffusion (extracellular to periplasm) | 3 AMP [extracellular space] <-> 3 AMP [periplasm] | several | - | - | -
3CMPtex: 3CMP transport via diffusion (extracellular to periplasm) | 3 CMP [extracellular space] <-> 3 CMP [periplasm] | several | - | - | -
3GMPtex: 3GMP transport via diffusion (extracellular to periplasm) | Guanosine 3 phosphate [extracellular space] <-> Guanosine 3 phosphate [periplasm] | several | - | - | -
3UMPtex: 3UMP transport via diffusion (extracellular to periplasm) | 3 UMP [extracellular space] <-> 3 UMP [periplasm] | several | - | - | -
4PEPTtex: LalaDgluMdapDala (pentapeptide) transport via diffusion (extracellular to periplasm) | L-alanine-D-glutamate-meso-2,6-diaminoheptanedioate-D-alanine [extracellular space] <-> L-alanine-D-glutamate-meso-2,6-diaminoheptanedioate-D-alanine [periplasm] | several | - | - | -
5DGLCNtex: 5-Dehydro-D-gluconate transport via diffusion (extracellular to periplasm) | 5-Dehydro-D-gluconate [extracellular space] <-> 5-Dehydro-D-gluconate [periplasm] | several | - | - | -
ABUTtex: 4-aminobutyrate transport via diffusion (extracellular to periplasm) | 4-Aminobutanoate [extracellular space] <-> 4-Aminobutanoate [periplasm] | several | - | - | -
ACGAtex: N-Acetyl-D-glucosamine transport via diffusion (extracellular to periplasm) | N-Acetyl-D-glucosamine [extracellular space] <-> N-Acetyl-D-glucosamine [periplasm] | several | - | - | -
ADEtex: Adenine transport via diffusion (extracellular to periplasm) | Adenine [extracellular space] <-> Adenine [periplasm] | several | - | - | -
ALAtex: L-alanine transport via diffusion (extracellular to periplasm) | L-Alanine [extracellular space] <-> L-Alanine [periplasm] | several | - | - | -
AMPtex: AMP transport via diffusion (extracellular to periplasm) | AMP [extracellular space] <-> AMP [periplasm] | several | - | - | -
ANHGMtex: GlcNAc-anhMurNAc transport via diffusion (extracellular to periplasm) | N-Acetyl-D-glucosamine(anhydrous)N-Acetylmuramic acid [extracellular space] <-> N-Acetyl-D-glucosamine(anhydrous)N-Acetylmuramic acid [periplasm] | several | - | - | -
ARGtex: L-arginine transport via diffusion (extracellular to periplasm) | L-Arginine [extracellular space] <-> L-Arginine [periplasm] | several | - | - | -
BALAtex: Beta-alanine transport via diffusion (extracellular to periplasm) | Beta-Alanine [extracellular space] <-> Beta-Alanine [periplasm] | several | - | - | -
CA2tex: Calcium (Ca+2) transport via diffusion (extracellular to periplasm) | Calcium [extracellular space] <-> Calcium [periplasm] | several | 3.6.3.8 | - | -
CD2tex: Cadmium (Cd+2) transport via diffusion (extracellular to periplasm) | Cadmium [extracellular space] <-> Cadmium [periplasm] | several | - | - | -
CHLtex: Choline transport via diffusion (extracellular to periplasm) | Choline [extracellular space] <-> Choline [periplasm] | several | - | - | -
CLBtex: Cellobiose transport transport via diffusion extracellular to periplasm | Cellobiose [extracellular space] <-> Cellobiose [periplasm] | several | - | - | -
CMPtex: CMP transport via diffusion (extracellular to periplasm) | CMP [extracellular space] <-> CMP [periplasm] | several | - | - | -
CO2tex: CO2 transport via diffusion (extracellular to periplasm) | CO2 [extracellular space] <-> CO2 [periplasm] | several | - | none (spontaneous) | -
DALAtex: D-Alanine transport via diffusion (extracellular to periplasm) | D-Alanine [extracellular space] <-> D-Alanine [periplasm] | several | - | - | -
DSERtex: D-serine transport via diffusion (extracellular to periplasm) | D-Serine [extracellular space] <-> D-Serine [periplasm] | several | - | - | -
ETHAtex: Ethanolamine transport via diffusion (extracellular) | Ethanolamine [extracellular space] <-> Ethanolamine [periplasm] | several | - | - | -
FE2tex: Iron (II) transport via diffusion (extracellular to periplasm) | Fe2+ [extracellular space] <-> Fe2+ [periplasm] | several | - | k141_25_54 | -
G1Ptex: D-glucose 1-phosphate transport via diffusion | D-Glucose 1-phosphate [extracellular space] <-> D-Glucose 1-phosphate [periplasm] | several | - | - | -
G3PEtex: Glycero-3-phosphoethanolamine transport via diffusion (extracellular to periplasm) | Sn-Glycero-3-phosphoethanolamine [extracellular space] <-> Sn-Glycero-3-phosphoethanolamine [periplasm] | several | - | - | -
G3PGtex: Glycerophoglycerol transport via diffusion (extracellular to periplasm) | Glycerophosphoglycerol [extracellular space] <-> Glycerophosphoglycerol [periplasm] | several | - | - | -
GLNtex: L-glutamine transport via diffusion (extracellular to periplasm) | L-Glutamine [extracellular space] <-> L-Glutamine [periplasm] | several | - | - | -
GLYC2Ptex: Glycerol-2-phosphate transport via diffusion (extracellular to periplasm) | Glycerol 2-phosphate [extracellular space] <-> Glycerol 2-phosphate [periplasm] | several | - | - | -
GMPtex: GMP transport via diffusion (extracellular to periplasm) | GMP [extracellular space] <-> GMP [periplasm] | several | - | - | -
GSNtex: Guanosine transport via diffusion (extracellular to periplasm) | Guanosine [extracellular space] <-> Guanosine [periplasm] | several | - | - | -
H2Otex: H2O transport via diffusion (extracellular to periplasm) | H2O [extracellular space] <-> H2O [periplasm] | several | - | none (spontaneous) | -
HIStex: L-histidine transport via diffusion (extracellular to periplasm) | L-Histidine [extracellular space] <-> L-Histidine [periplasm] | several | - | - | -
IDONtex: L-idonate transport via diffusion (extracellular to periplasm) | L-Idonate [extracellular space] <-> L-Idonate [periplasm] | several | - | - | -
ILEtex: L-isoleucine transport via diffusion (extracellular to periplasm) | L-Isoleucine [extracellular space] <-> L-Isoleucine [periplasm] | several | - | - | -
LEUtex: L-leucine transport via diffusion (extracellular to periplasm) | L-Leucine [extracellular space] <-> L-Leucine [periplasm] | several | - | - | -
LYStex: L-lysine transport via diffusion (extracellular to periplasm) | L-Lysine [extracellular space] <-> L-Lysine [periplasm] | several | - | - | -
MEOHtex: Methanol transport via diffusion (extracellular to periplasm) | Methanol [extracellular space] <-> Methanol [periplasm] | several | - | none (spontaneous) | -
METDtex: D-methionine transport via diffusion (extracellular to periplasm) | D-Methionine [extracellular space] <-> D-Methionine [periplasm] | several | - | - | -
METtex: L-methionine transport via diffusion (extracellular to periplasm) | L-Methionine [extracellular space] <-> L-Methionine [periplasm] | several | - | - | -
MG2tex: Magnesium (Mg+2) transport via diffusion (extracellular to periplasm) | Magnesium [extracellular space] <-> Magnesium [periplasm] | several | - | - | -
MMETtex: S-methyl-L-methionine transport via diffusion (extracellular to periplasm) | S-Methyl-L-methionine [extracellular space] <-> S-Methyl-L-methionine [periplasm] | several | - | - | -
NH4tex: Ammonia transport via diffusion (extracellular to periplasm) | Ammonium [extracellular space] <-> Ammonium [periplasm] | several | - | none (spontaneous) | -
NI2tex: Nickel transport via diffusion (extracellular to periplasm) | Nickel [extracellular space] <-> Nickel [periplasm] | several | - | - | -
O2tex: Oxygen transport via diffusion (extracellular to periplasm) | O2 [extracellular space] <-> O2 [periplasm] | several | - | none (spontaneous) | -
PACALDtex: Phenethylacetaldehyde transport via diffusion (extracellular to periplasm) | Phenylacetaldehyde [extracellular space] <-> Phenylacetaldehyde [periplasm] | several | - | - | -
PEAMNtex: Phenethylamine transport via diffusion (extracellular to periplasm) | Phenethylamine [extracellular space] <-> Phenethylamine [periplasm] | several | - | - | -
PPAtex: Propionate transport via diffusion | Propionate (n-C3:0) [extracellular space] <-> Propionate (n-C3:0) [periplasm] | several | - | - | -
PPTtex: Phosphonate transport via diffusion (extracellular to periplasm) | Phosphonate [extracellular space] <-> Phosphonate [periplasm] | several | - | - | -
PROtex: L-proline transport via diffusion (extracellular to periplasm) | L-Proline [extracellular space] <-> L-Proline [periplasm] | several | - | - | -
PSERtex: Phospho-L-serine transport via diffusion (extracellular to periplasm) | O-Phospho-L-serine [extracellular space] <-> O-Phospho-L-serine [periplasm] | several | - | - | -
R5Ptex: Ribose 5-phosphate transport via diffusion (extracellular to periplasm) | Alpha-D-Ribose 5-phosphate [extracellular space] <-> Alpha-D-Ribose 5-phosphate [periplasm] | several | - | - | -
RAFFtex: Raffinose transport transport via diffusion extracellular to periplasm | Raffinose [extracellular space] <-> Raffinose [periplasm] | several | - | - | -
SKMtex: Shikimate transport via diffusion (extracellular to periplasm) | Shikimate [extracellular space] <-> Shikimate [periplasm] | several | - | - | -
SO3tex: Sulfite transport via diffusion (extracellular to periplasm) | Sulfite [extracellular space] <-> Sulfite [periplasm] | several | - | - | -
SUCRtex: Sucrose transport transport via diffusion (extracellular to periplasm) | Sucrose [extracellular space] <-> Sucrose [periplasm] | several | - | - | -
SUCtpp: Sucrose transport via permease | Sucrose [periplasm] -> Sucrose [cytosol] | several | - | k141_28_339 | -
TETtex: Tetrathionate transport via diffusion extracellular to periplasm | Tetrathionate [extracellular space] <-> Tetrathionate [periplasm] | several | - | - | -
THRPtex: Phospho-L-threonine transport via diffusion (extracellular to periplasm) | L-Threonine O-3-phosphate [extracellular space] <-> L-Threonine O-3-phosphate [periplasm] | several | - | - | -
UMPtex: UMP transport via diffusion (extracellular to periplasm) | UMP [extracellular space] <-> UMP [periplasm] | several | - | - | -
URATEtex: Uric acid transport | Urate [extracellular space] <-> Urate [periplasm] | several | - | - | -
URAtex: Uracil transport via diffusion (extracellular to periplasm) | Uracil [extracellular space] <-> Uracil [periplasm] | several | - | - | -
VALtex: L-valine transport via diffusion (extracellular to periplasm) | L-Valine [extracellular space] <-> L-Valine [periplasm] | several | - | - | -
XYLtex: D-xylose transport via diffusion (extracellular to periplasm) | D-Xylose [extracellular space] <-> D-Xylose [periplasm] | several | - | - | -

Genes: k141_25_54, k141_28_339